Pentose and glucuronate interconversions in Nonlabens dokdonensis DSW-6
Subsystem of KBase model GCF_000332115.1, a genome-scale metabolic model of Nonlabens dokdonensis DSW-6. It holds 4 reactions and 3 genes.
The model file names no subsystems; reactions are grouped by the subsystem or pathway that their identifiers have in BiGG, VMH, KEGG or MetaCyc, so a group may be only a fragment of its pathway.

- D-Galacturonate <-> D-Tagaturonate in the cytosol. D-Galacturonate aldose-ketose-isomerase (EC 5.3.1.12), encoded by DDD_RS01610.
- NAD + D-Mannonate <-> NADH + H+ + D-Fructuronate in the cytosol. D-Mannonate:NAD+ 5-oxidoreductase (EC 1.1.1.57), encoded by DDD_RS01570.
- Glucuronate <-> D-Fructuronate in the cytosol. D-glucuronate aldose-ketose-isomerase (EC 5.3.1.12), encoded by DDD_RS01610.
- D-Mannonate -> H2O + 2-keto-3-deoxygluconate in the cytosol. D-mannonate hydro-lyase (EC 4.2.1.8), encoded by DDD_RS01575.